One subsystem of AGORA2 Pseudomonas aeruginosa LESB58, a genome-scale metabolic model of Pseudomonas aeruginosa LESB58, version 2.01: 21 reactions and 37 genes.
Reactions are grouped by the subsystem they have in other AGORA2 strains.

1. L-Arogenate hydro-lyase, EC 4.2.1.51
   L-Arogenate + H+ → CO2 + H2O + L-phenylalanine  (cytoplasm)
   Genes: 557722.4.1592_13_12.peg

2. L-Phenylalanine,tetrahydrobiopterin:oxygen oxidoreductase, EC 1.14.16.1
   O2 + L-phenylalanine + 5,6,7,8-tetrahydrobiopterin → 6,7-dihydrobiopterin + H2O + L-tyrosine  (cytoplasm)
   Genes: PLES_RS22900 or WP_003105977.1

3. Phenylalanine Transaminase, EC 2.6.1.1, 2.6.1.42, 2.6.1.5, 2.6.1.57, 2.6.1.58, 2.6.1.9
   2-Oxoglutarate + L-phenylalanine ⇌ L-glutamate + keto-phenylpyruvate  (cytoplasm)
   Genes: 557722.4.1979_17_20.peg or 557722.4.1979_17_20.peg or 557722.4.1992_16.peg or 557722.4.2392_21.peg or 557722.4.274_21.peg or 557722.4.4580_21.peg or 557722.4.4953_20.peg or 557722.4.5990_21.peg or 557722.4.795_21.peg

4. Phenylpyruvate:Oxygen Oxidoreductase (Hydroxylating, Decarboxylating), EC 1.13.11.27
   O2 + keto-phenylpyruvate → 2-Hydroxyphenylacetate + CO2  (cytoplasm)
   Genes: PLES_RS01220 or WP_003117128.1 or PLES_RS22935 or PLES_RS22935 or PLES_RS01220 or WP_003117128.1

5. L-Phenylalanine, Tetrahydrobiopterin:Oxygen Oxidoreductase (4-Hydroxylating)
   O2 + L-phenylalanine + 5,6,7,8-tetrahydrobiopterin → 4a-hydroxytetrahydrobiopterin + L-tyrosine  (cytoplasm)
   Genes: WP_003105977.1 or PLES_RS22900

6. L-Phenylalanine Carboxy-Lyase, EC 4.1.1.28, 4.1.1.53
   H+ + L-phenylalanine → CO2 + 2-phenylethanamine  (cytoplasm)
   Genes: PLES_RS06695 or WP_012613671.1

7. L-Phenylalanine ammonia-lyase
   L-phenylalanine ⇌ trans-Cinnamate + Ammonium  (cytoplasm)
   Genes: WP_003114461.1 or PLES_RS28220 or PLES_RS28195

8. 3-deoxy-D-arabino-heptulosonate 7-phosphate synthetase, EC 4.1.2.15
   D-Erythrose 4-phosphate + H2O + Phosphoenolpyruvate → 2-Dehydro-3-deoxy-D-arabino-heptonate 7-phosphate + phosphate  (cytoplasm)
   Genes: unknown gene and PLES_RS11495 and (PLES_RS10985 or PLES_RS18515)

9. 3-dehydroquinate synthase, EC 4.2.3.4
   2-Dehydro-3-deoxy-D-arabino-heptonate 7-phosphate → 3-Dehydroquinate + phosphate  (cytoplasm)
   Genes: WP_012614628.1 or PLES_RS27925

10. 3-dehydroquinate dehydratase, irreversible, EC 4.2.1.10
   3-Dehydroquinate → 3-Dehydroshikimate + H2O  (cytoplasm)
   Genes: PLES_RS01235 or PLES_RS26945

11. shikimate dehydrogenase, EC 1.1.1.25
   3-Dehydroshikimate + H+ + NADPH ⇌ NADP+ + Shikimate  (cytoplasm)
   Genes: PLES_RS00145 or PLES_RS01230 or WP_003111201.1 or WP_003112680.1

12. shikimate kinase, EC 2.7.1.71
   ATP + Shikimate → ADP + H+ + Shikimate 5-phosphate  (cytoplasm)
   Genes: 557722.4.5581_1.peg

13. 3-phosphoshikimate 1-carboxyvinyltransferase, EC 2.5.1.19
   Phosphoenolpyruvate + Shikimate 5-phosphate ⇌ 5-O-(1-Carboxyvinyl)-3-phosphoshikimate + phosphate  (cytoplasm)
   Genes: 557722.4.1980_23_6.peg

14. chorismate synthase, EC 4.2.3.5
   5-O-(1-Carboxyvinyl)-3-phosphoshikimate → chorismate + phosphate  (cytoplasm)
   Genes: 557722.4.3759.peg

15. chorismate mutase, EC 5.4.99.5
   chorismate → Prephenate  (cytoplasm)
   Genes: 557722.4.1978_10_13.peg

16. L-arogenate:2-oxoglutarate aminotransferase, EC 2.6.1.57
   L-Arogenate + Oxaloacetate ⇌ L-aspartate + Prephenate  (cytoplasm)
   Genes: 557722.4.1979_17_20.peg or 557722.4.1979_17_20.peg or 557722.4.1992_16.peg or 557722.4.2392_21.peg or 557722.4.274_21.peg or 557722.4.4580_21.peg or 557722.4.4953_20.peg or 557722.4.5990_21.peg or 557722.4.795_21.peg

17. prephenate dehydratase, EC 4.2.1.51
   H+ + Prephenate → CO2 + H2O + keto-phenylpyruvate  (cytoplasm)
   Genes: 557722.4.1592_13_12.peg or 557722.4.1978_10_13.peg

18. 3,4-dihydroxy-L-phenylalanine:oxygen oxidoreductase (deaminating)
   2 L-dopa ⇌ 2 3-(4-hydroxyphenyl)pyruvate + 2 Ammonium  (cytoplasm)
   Genes: WP_024082618.1

19. 2-hydroxy-6-ketonona-2,4-dienedioic acid hydrolase, EC 3.7.1.-
   H2O + 2-Hydroxy-6-oxonona-2,4-diene-1,9-dioate → H+ + 2-Oxopent-4-enoate + Succinate  (cytoplasm)
   Genes: PLES_RS11190

20. 2-hydroxy-6-ketononotrienedioate hydrolase, EC 3.7.1.14
   H2O + 2-hydroxy-6-ketononatrienedioate → Fumarate + H+ + 2-Oxopent-4-enoate  (cytoplasm)
   Genes: PLES_RS11190

21. Phenylacetaldehyde:NAD+ Oxidoreductase Phenylalanine Metabolism Styrene Degradation, EC 1.2.1.5
   H2O + NAD+ + phenylacetaldehyde → 2 H+ + NADH + phenylacetate  (cytoplasm)
   Genes: PLES_RS04735

Genes: 557722.4.1592_13_12.peg, 557722.4.1978_10_13.peg, 557722.4.3759.peg, PLES_RS11495, PLES_RS10985, PLES_RS18515, WP_024082618.1, WP_012614628.1, PLES_RS27925, PLES_RS01235, PLES_RS26945, PLES_RS11190, 557722.4.1979_17_20.peg, 557722.4.1992_16.peg, 557722.4.2392_21.peg, 557722.4.274_21.peg, 557722.4.4580_21.peg, 557722.4.4953_20.peg, 557722.4.5990_21.peg, 557722.4.795_21.peg, PLES_RS22900, WP_003105977.1, PLES_RS06695, WP_012613671.1, PLES_RS01220, WP_003117128.1, PLES_RS22935, 557722.4.1980_23_6.peg, WP_003114461.1, PLES_RS28220, PLES_RS28195, PLES_RS00145, PLES_RS01230, WP_003111201.1, WP_003112680.1, 557722.4.5581_1.peg, PLES_RS04735

Subsystem: Phenylalanine metabolism